One subsystem of AGORA2 Bifidobacterium breve MCC 1094, a genome-scale metabolic model of Bifidobacterium breve MCC 1094, version 2.01: 3 reactions and 4 genes.

1. L-arabinitol:NADP oxidoreductase, EC 1.1.1.21
   L-arabinitol + Nicotinamide adenine dinucleotide phosphate <-> L-arabinose + proton + Nicotinamide adenine dinucleotide phosphate - reduced  (cytosol)
   Genes: BBM1094_RS06395 or BBM1094_RS08720 or BBM1094_RS08965

2. L-ribulose-phosphate 4-epimerase, EC 5.1.3.4
   L-Ribulose 5-phosphate <-> D-xylulose 5-phosphate(2-)  (cytosol)
   Genes: BBM1094_RS10420

3. xylose isomerase, EC 5.3.1.5
   aldehydo-D-xylose <-> D-xylulose  (cytosol)

Genes: BBM1094_RS06395, BBM1094_RS08720, BBM1094_RS08965, BBM1094_RS10420

Subsystem: Pentose and glucuronate interconversions